Mada106 (Talon-Jost/SynCom): L-tryptophan degradation X (mammalian, via tryptamine)
Organism: an organism or community that the file does not name
42 reactions and 14 genes.

- H2O + NADP + 2,5-Dioxopentanoate ⇌ 2 H+ + 2-Oxoglutarate + NADPH in the cytosol. 2,5-dioxopentanoate:NADP+ 5-oxidoreductase (EC 1.2.1.26), encoded by gnl_DSMZ_unitig_0_quiver_consensus_1021411_1022826 or gnl_DSMZ_unitig_0_quiver_consensus_1032980_1034398 or gnl_DSMZ_unitig_0_quiver_consensus_1567961_1566486 or gnl_DSMZ_unitig_0_quiver_consensus_2459018_2457528 or gnl_DSMZ_unitig_0_quiver_consensus_2879809_2881311 or gnl_DSMZ_unitig_0_quiver_consensus_3071914_3070475 or gnl_DSMZ_unitig_0_quiver_consensus_3193510_3192083. KEGG R00264; MetaNetX MNXR106443.
- H2O + NAD + Acetaldehyde → 2 H+ + NADH + Acetate in the cytosol. Acetaldehyde:NAD+ oxidoreductase (EC 1.2.1.5), encoded by gnl_DSMZ_unitig_0_quiver_consensus_1021363_1022832 or gnl_DSMZ_unitig_0_quiver_consensus_1032980_1034398 or gnl_DSMZ_unitig_0_quiver_consensus_1567961_1566486 or gnl_DSMZ_unitig_0_quiver_consensus_2459042_2457567 or gnl_DSMZ_unitig_0_quiver_consensus_2879809_2881311 or gnl_DSMZ_unitig_0_quiver_consensus_3071914_3070475. KEGG R00710; MetaNetX MNXR95749.
- 2 H+ + NADH + beta-Alanine ⇌ H2O + NAD + 3-Aminopropanal in the cytosol. 3-aminopropanal:NAD+ oxidoreductase (EC 1.2.1.19, 1.5.1.35), encoded by gnl_DSMZ_unitig_0_quiver_consensus_1021417_1022817 or gnl_DSMZ_unitig_0_quiver_consensus_1032980_1034398 or gnl_DSMZ_unitig_0_quiver_consensus_1567961_1566486 or gnl_DSMZ_unitig_0_quiver_consensus_2459042_2457567 or gnl_DSMZ_unitig_0_quiver_consensus_2879809_2881311 or gnl_DSMZ_unitig_0_quiver_consensus_3071914_3070475. KEGG R00904; MetaNetX MNXR95748.
- H2O + NAD + D-Glyceraldehyde → 2 H+ + NADH + Glycerate in the cytosol. D-Glyceraldehyde:NAD+ oxidoreductase (EC 1.2.1.3, 1.1.1.70), encoded by gnl_DSMZ_unitig_0_quiver_consensus_1021411_1022826 or gnl_DSMZ_unitig_0_quiver_consensus_1032980_1034398 or gnl_DSMZ_unitig_0_quiver_consensus_1567961_1566486 or gnl_DSMZ_unitig_0_quiver_consensus_2879809_2881311 or gnl_DSMZ_unitig_0_quiver_consensus_3071914_3070475. KEGG R01752; MetaNetX MNXR100310.
- H2O + NADP + 4-Aminobutanal → 2 H+ + NADPH + GABA in the cytosol. 4-Aminobutyraldehyde:NAD+ oxidoreductase (EC 1.2.1.3, 1.1.1.70), encoded by gnl_DSMZ_unitig_0_quiver_consensus_1021411_1022826 or gnl_DSMZ_unitig_0_quiver_consensus_1032980_1034398 or gnl_DSMZ_unitig_0_quiver_consensus_1567961_1566486 or gnl_DSMZ_unitig_0_quiver_consensus_2879809_2881311 or gnl_DSMZ_unitig_0_quiver_consensus_3071914_3070475. KEGG R01986; MetaNetX MNXR94991.
- H2O + O2 + Tryptamine → H2O2 + NH3 + Indoleacetaldehyde in the cytosol. Tryptamine:oxygen oxidoreductase(deaminating)(flavin-containing) (EC 1.4.3.4, 1.4.3.9), encoded by gnl_DSMZ_unitig_0_quiver_consensus_1225161_1226444. KEGG R02173; MetaNetX MNXR104952.
- H2O + NAD + Indoleacetaldehyde ⇌ 2 H+ + NADH + Indoleacetate in the cytosol. Indole-3-acetaldehyde:NAD+ oxidoreductase (EC 1.2.1.3, 1.1.1.70), encoded by gnl_DSMZ_unitig_0_quiver_consensus_1021411_1022826 or gnl_DSMZ_unitig_0_quiver_consensus_1032980_1034398 or gnl_DSMZ_unitig_0_quiver_consensus_1567961_1566486 or gnl_DSMZ_unitig_0_quiver_consensus_2879809_2881311 or gnl_DSMZ_unitig_0_quiver_consensus_3071914_3070475. KEGG R02678; MetaNetX MNXR95744.
- NADP + Tryptophol ⇌ H+ + NADPH + Indoleacetaldehyde in the cytosol. indole-3-ethanol:NADP+ oxidoreductase (EC 1.1.1.2), encoded by gnl_DSMZ_unitig_0_quiver_consensus_3111262_3110267. KEGG R02680; MetaNetX MNXR107662.
- H2O + O2 + Tyramine → H2O2 + NH3 + 4-Hydroxyphenylacetaldehyde in the cytosol. Tyramine:oxygen oxidoreductase(deaminating)(flavin-containing) (EC 1.4.3.4, 1.4.3.9), encoded by gnl_DSMZ_unitig_0_quiver_consensus_1225161_1226444. KEGG R02382; MetaNetX MNXR104996.
- H2O + O2 + Aminoacetone → H2O2 + NH3 + 2-Oxopropanal in the cytosol. Aminoacetone:oxygen oxidoreductase(deaminating)(flavin-containing) (EC 1.4.3.4, 1.4.3.9), encoded by gnl_DSMZ_unitig_0_quiver_consensus_1225161_1226444. KEGG R02529; MetaNetX MNXR95149.
- H2O + O2 + Arterenol → H2O2 + NH3 + 3,4-Dihydroxymandelaldehyde in the cytosol. 4-[(1R)-2-Amino-1-hydroxyethyl]-1,2-benzenediol:oxygen oxidoreductase(deaminating)(flavin-containing) (EC 1.4.3.4, 1.4.3.9), encoded by gnl_DSMZ_unitig_0_quiver_consensus_1225161_1226444. KEGG R02532; MetaNetX MNXR94988.
- H2O + NAD + 3,4-Dihydroxymandelaldehyde ⇌ 2 H+ + NADH + Dihydroxymandelic acid in the cytosol. 3,4-Dihydroxymandelaldehyde:NAD+ oxidoreductase (EC 1.2.1.5), encoded by gnl_DSMZ_unitig_0_quiver_consensus_1021363_1022832 or gnl_DSMZ_unitig_0_quiver_consensus_1032980_1034398 or gnl_DSMZ_unitig_0_quiver_consensus_1567961_1566486 or gnl_DSMZ_unitig_0_quiver_consensus_2459042_2457567 or gnl_DSMZ_unitig_0_quiver_consensus_2879809_2881311 or gnl_DSMZ_unitig_0_quiver_consensus_3071914_3070475. KEGG R04882; MetaNetX MNXR109188.
- H2O + NAD + 4-Aminobutanal → 2 H+ + NADH + GABA in the cytosol. 4-aminobutanal:NAD+ 1-oxidoreductase (EC 1.2.1.19, 1.5.1.35), encoded by gnl_DSMZ_unitig_0_quiver_consensus_1021417_1022817 or gnl_DSMZ_unitig_0_quiver_consensus_1032980_1034398 or gnl_DSMZ_unitig_0_quiver_consensus_1567961_1566486 or gnl_DSMZ_unitig_0_quiver_consensus_2879809_2881311 or gnl_DSMZ_unitig_0_quiver_consensus_3071914_3070475. KEGG R02549; MetaNetX MNXR95191.
- H2O + O2 + Phenethylamine → H2O2 + NH3 + alpha-Tolualdehyde in the cytosol. Phenethylamine:oxygen oxidoreductase (deaminating) (EC 1.4.3.4, 1.4.3.9), encoded by gnl_DSMZ_unitig_0_quiver_consensus_1225161_1226444. KEGG R02613; MetaNetX MNXR102461.
- H2O + O2 + Serotonin → H2O2 + NH3 + 5-Hydroxyindoleacetaldehyde in the cytosol. 5-Hydroxytryptamine:oxygen oxidoreductase(deaminating)(flavin-containing) (EC 1.4.3.4, 1.4.3.9), encoded by gnl_DSMZ_unitig_0_quiver_consensus_1225161_1226444. KEGG R02908; MetaNetX MNXR95082.
- H2O + NAD + 5-Hydroxyindoleacetaldehyde ⇌ 2 H+ + NADH + 5-Hydroxyindoleacetate in the cytosol. 5-Hydroxyindoleacetaldehyde:NAD+ oxidoreductase (EC 1.2.1.3, 1.1.1.70), encoded by gnl_DSMZ_unitig_0_quiver_consensus_1021411_1022826 or gnl_DSMZ_unitig_0_quiver_consensus_1032980_1034398 or gnl_DSMZ_unitig_0_quiver_consensus_1567961_1566486 or gnl_DSMZ_unitig_0_quiver_consensus_2879809_2881311 or gnl_DSMZ_unitig_0_quiver_consensus_3071914_3070475. KEGG R04903; MetaNetX MNXR109205.
- H2O + O2 + L-Adrenaline → H2O2 + Methanamine + 3,4-Dihydroxymandelaldehyde in the cytosol. 4-[(1R)-1-Hydroxy-2-(methylamino)ethyl]-1,2-benzenediol:oxygen oxidoreductase(deaminating)(flavin-containing) (EC 1.4.3.4, 1.4.3.9), encoded by gnl_DSMZ_unitig_0_quiver_consensus_1225161_1226444. KEGG R02919; MetaNetX MNXR107825.
- H2O + NAD + 2-Propyn-1-al ⇌ 2 H+ + NADH + Propynoate in the cytosol. 2-Propyn-1-al:NAD+ oxidoreductase (EC 1.2.1.3, 1.1.1.70), encoded by gnl_DSMZ_unitig_0_quiver_consensus_1021411_1022826 or gnl_DSMZ_unitig_0_quiver_consensus_1032980_1034398 or gnl_DSMZ_unitig_0_quiver_consensus_1567961_1566486 or gnl_DSMZ_unitig_0_quiver_consensus_2879809_2881311 or gnl_DSMZ_unitig_0_quiver_consensus_3071914_3070475. KEGG R02940; MetaNetX MNXR107839.
- 2 H2O + NAD + Glucurone → 3 H+ + NADH + D-Glucarate in the cytosol. D-Glucuronolactone:NAD+ oxidoreductase (EC 1.2.1.3, 1.1.1.70), encoded by gnl_DSMZ_unitig_0_quiver_consensus_1021411_1022826 or gnl_DSMZ_unitig_0_quiver_consensus_1032980_1034398 or gnl_DSMZ_unitig_0_quiver_consensus_1567961_1566486 or gnl_DSMZ_unitig_0_quiver_consensus_2879809_2881311 or gnl_DSMZ_unitig_0_quiver_consensus_3071914_3070475. KEGG R02957; MetaNetX MNXR95753.
- H2O + NAD + 4-Trimethylammoniobutanal ⇌ 2 H+ + NADH + gamma-butyrobetaine in the cytosol. 4-Trimethylammoniobutanal:NAD+ 1-oxidoreductase (EC 1.2.1.47), encoded by gnl_DSMZ_unitig_0_quiver_consensus_1021411_1022826 or gnl_DSMZ_unitig_0_quiver_consensus_1032977_1034404 or gnl_DSMZ_unitig_0_quiver_consensus_1567967_1566525 or gnl_DSMZ_unitig_0_quiver_consensus_2459018_2457528 or gnl_DSMZ_unitig_0_quiver_consensus_2879809_2881311 or gnl_DSMZ_unitig_0_quiver_consensus_3071914_3070475 or gnl_DSMZ_unitig_0_quiver_consensus_3193510_3192083. KEGG R03283; MetaNetX MNXR108074.
- H2O + NAD + 3-Oxo-2-methylpropanoate ⇌ 2 H+ + NADH + Methylmalonate in the cytosol. (S)-Methylmalonate semialdehyde:NAD+ oxidoreductase (EC 1.2.1.3, 1.1.1.70), encoded by gnl_DSMZ_unitig_0_quiver_consensus_1021411_1022826 or gnl_DSMZ_unitig_0_quiver_consensus_1032980_1034398 or gnl_DSMZ_unitig_0_quiver_consensus_1567961_1566486 or gnl_DSMZ_unitig_0_quiver_consensus_2879809_2881311 or gnl_DSMZ_unitig_0_quiver_consensus_3071914_3070475.
- H2O + O2 + N-Acetylputrescine → H2O2 + NH3 + N4-Acetylaminobutanal in the cytosol. N-Acetylputrescine:oxygen oxidoreductase(deaminating)(flavin-containing) (EC 1.4.3.4, 1.4.3.9), encoded by gnl_DSMZ_unitig_0_quiver_consensus_1225161_1226444. KEGG R04025; MetaNetX MNXR95900.
- H2O + NAD + N4-Acetylaminobutanal ⇌ 2 H+ + NADH + 4-Acetamidobutanoate in the cytosol. N4-Acetylaminobutanal:NAD+ oxidoreductase (EC 1.2.1.3, 1.1.1.70), encoded by gnl_DSMZ_unitig_0_quiver_consensus_1021411_1022826 or gnl_DSMZ_unitig_0_quiver_consensus_1032980_1034398 or gnl_DSMZ_unitig_0_quiver_consensus_1567961_1566486 or gnl_DSMZ_unitig_0_quiver_consensus_2879809_2881311 or gnl_DSMZ_unitig_0_quiver_consensus_3071914_3070475. KEGG R05050; MetaNetX MNXR101805.
- H2O + NAD + Imidazole acetaldehyde ⇌ 2 H+ + NADH + 4-Imidazoleacetate in the cytosol. Imidazole acetaldehyde:NAD+ oxidoreductase (EC 1.2.1.3, 1.1.1.70), encoded by gnl_DSMZ_unitig_0_quiver_consensus_1021411_1022826 or gnl_DSMZ_unitig_0_quiver_consensus_1032980_1034398 or gnl_DSMZ_unitig_0_quiver_consensus_1567961_1566486 or gnl_DSMZ_unitig_0_quiver_consensus_2879809_2881311 or gnl_DSMZ_unitig_0_quiver_consensus_3071914_3070475. KEGG R04065; MetaNetX MNXR95745.
- H2O + O2 + Dopamine → H2O2 + NH3 + Protocatechuatealdehyde in the cytosol. 4-(2-Aminoethyl)-1,2-benzenediol:oxygen oxidoreductase(deaminating)(flavin-containing) (EC 1.4.3.4, 1.4.3.9), encoded by gnl_DSMZ_unitig_0_quiver_consensus_1225161_1226444. KEGG R04300; MetaNetX MNXR94989.
- H2O + NAD + Protocatechuatealdehyde ⇌ 2 H+ + NADH + Homoprotocatechuate in the cytosol. 3,4-Dihydroxyphenylacetaldehyde:NAD+ oxidoreductase (EC 1.2.1.29), encoded by gnl_DSMZ_unitig_0_quiver_consensus_1021363_1022832 or gnl_DSMZ_unitig_0_quiver_consensus_1032980_1034398 or gnl_DSMZ_unitig_0_quiver_consensus_1567961_1566486 or gnl_DSMZ_unitig_0_quiver_consensus_2459042_2457567 or gnl_DSMZ_unitig_0_quiver_consensus_2879809_2881311 or gnl_DSMZ_unitig_0_quiver_consensus_3071914_3070475. KEGG R03300; MetaNetX MNXR94831.
- H2O + NAD + 3alpha,7alpha-Dihydroxy-5beta-cholestan-26-al ⇌ 2 H+ + NADH + 3alpha,7alpha-Dihydroxy-5beta-cholestanate in the cytosol. 3alpha,7alpha-Dihydroxy-5beta-cholestan-26-al:NAD+ oxidoreductase (EC 1.2.1.3, 1.1.1.70), encoded by gnl_DSMZ_unitig_0_quiver_consensus_1021411_1022826 or gnl_DSMZ_unitig_0_quiver_consensus_1032980_1034398 or gnl_DSMZ_unitig_0_quiver_consensus_1567961_1566486 or gnl_DSMZ_unitig_0_quiver_consensus_2879809_2881311 or gnl_DSMZ_unitig_0_quiver_consensus_3071914_3070475. KEGG R04506; MetaNetX MNXR108934.
- H2O + O2 + 3-Methylhistamine → H2O2 + NH3 + Methylimidazoleacetaldehyde in the cytosol. N-Methylhistamine:oxygen oxidoreductase (deaminating) (copper-containing) (EC 1.4.3.4, 1.4.3.9), encoded by gnl_DSMZ_unitig_0_quiver_consensus_1225161_1226444. KEGG R04674; MetaNetX MNXR109037.
- H2O + O2 + 3-Methoxytyramine → H2O2 + NH3 + 3-Methoxy-4-hydroxyphenylacetaldehyde in the cytosol. 3-Methoxytyramine:oxygen oxidoreductase (deaminating) (copper-containing) (EC 1.4.3.4, 1.4.3.9), encoded by gnl_DSMZ_unitig_0_quiver_consensus_1225161_1226444. KEGG R04890; MetaNetX MNXR94931.
- H2O + O2 + L-Normetanephrine → H2O2 + NH3 + 3-Methoxy-4-hydroxyphenylglycolaldehyde in the cytosol. L-Normetanephrine:oxygen oxidoreductase (deaminating) (copper-containing) (EC 1.4.3.4, 1.4.3.9), encoded by gnl_DSMZ_unitig_0_quiver_consensus_1225161_1226444. KEGG R04893; MetaNetX MNXR109198.
- H2O + NAD + 3-Methoxy-4-hydroxyphenylglycolaldehyde ⇌ 2 H+ + NADH + Vanillylmandelic acid in the cytosol. 3-Methoxy-4-hydroxyphenylglycolaldehyde:NAD+ oxidoreductase (EC 1.2.1.5), encoded by gnl_DSMZ_unitig_0_quiver_consensus_1021363_1022832 or gnl_DSMZ_unitig_0_quiver_consensus_1032980_1034398 or gnl_DSMZ_unitig_0_quiver_consensus_1567961_1566486 or gnl_DSMZ_unitig_0_quiver_consensus_2459042_2457567 or gnl_DSMZ_unitig_0_quiver_consensus_2879809_2881311 or gnl_DSMZ_unitig_0_quiver_consensus_3071914_3070475. KEGG R04891; MetaNetX MNXR109196.
- H2O + O2 + L-Metanephrine → H2O2 + Methanamine + 3-Methoxy-4-hydroxyphenylglycolaldehyde in the cytosol. L-Metanephrine:oxygen oxidoreductase (deaminating) (flavin-containing) (EC 1.4.3.4, 1.4.3.9), encoded by gnl_DSMZ_unitig_0_quiver_consensus_1225161_1226444. KEGG R04894; MetaNetX MNXR109199.
- O2 + 3-Hydroxykynurenamine → H2O2 + NH3 + Quinoline-4,8-diol in the cytosol. 3-Hydroxykynurenamine:oxygen oxidoreductase(deaminating)(flavin-containing) (EC 1.4.3.4, 1.4.3.9), encoded by gnl_DSMZ_unitig_0_quiver_consensus_1225161_1226444. KEGG R04907; MetaNetX MNXR94907.
- O2 + 5-Hydroxykynurenamine → H2O2 + NH3 + Quinoline-4,6-diol in the cytosol. 5-Hydroxykynurenamine:oxygen oxidoreductase(deaminating)(flavin-containing) (EC 1.4.3.4, 1.4.3.9), encoded by gnl_DSMZ_unitig_0_quiver_consensus_1225161_1226444.
- H2O + NAD + 2-Chloroethanal ⇌ 2 H+ + NADH + Chloroacetic acid in the cytosol. Chloroacetaldehyde:NAD+ oxidoreductase (EC 1.2.1.3, 1.1.1.70), encoded by gnl_DSMZ_unitig_0_quiver_consensus_1021411_1022826 or gnl_DSMZ_unitig_0_quiver_consensus_1032980_1034398 or gnl_DSMZ_unitig_0_quiver_consensus_1567961_1566486 or gnl_DSMZ_unitig_0_quiver_consensus_2879809_2881311 or gnl_DSMZ_unitig_0_quiver_consensus_3071914_3070475. KEGG R05286; MetaNetX MNXR109457.
- H2O + NAD + Perillaldehyde ⇌ 2 H+ + NADH + Perillic acid in the cytosol. Aldehyde:NAD+ oxidoreductase (EC 1.2.1.3, 1.1.1.70), encoded by gnl_DSMZ_unitig_0_quiver_consensus_1021411_1022826 or gnl_DSMZ_unitig_0_quiver_consensus_1032980_1034398 or gnl_DSMZ_unitig_0_quiver_consensus_1567961_1566486 or gnl_DSMZ_unitig_0_quiver_consensus_2879809_2881311 or gnl_DSMZ_unitig_0_quiver_consensus_3071914_3070475. KEGG R06366; MetaNetX MNXR110183.
- H2O + NAD + octanal ⇌ 2 H+ + NADH + octanoate in the cytosol. 1-octanal dehydrogenase (NAD+) (EC 1.2.1.3, 1.1.1.70), encoded by gnl_DSMZ_unitig_0_quiver_consensus_1021411_1022826 or gnl_DSMZ_unitig_0_quiver_consensus_1032980_1034398 or gnl_DSMZ_unitig_0_quiver_consensus_1567961_1566486 or gnl_DSMZ_unitig_0_quiver_consensus_2879809_2881311 or gnl_DSMZ_unitig_0_quiver_consensus_3071914_3070475. MetaNetX MNXR95760.
- H2O + NAD + 1-Octanal ⇌ 2 H+ + NADH + octanoate in the cytosol. fatty aldehyde dehydrogenase (EC 1.2.1.3, 1.1.1.70), encoded by gnl_DSMZ_unitig_0_quiver_consensus_1021411_1022826 or gnl_DSMZ_unitig_0_quiver_consensus_1032980_1034398 or gnl_DSMZ_unitig_0_quiver_consensus_1567961_1566486 or gnl_DSMZ_unitig_0_quiver_consensus_2879809_2881311 or gnl_DSMZ_unitig_0_quiver_consensus_3071914_3070475.
- H2O + O2 + Didemethylcitalopram → H2O2 + NH3 + Citalopram aldehyde in the cytosol. didemethylcitalopram:oxygen oxidoreductase(deaminating)(flavin-containing) (EC 1.4.3.4, 1.4.3.9), encoded by gnl_DSMZ_unitig_0_quiver_consensus_1225161_1226444. KEGG R08348; MetaNetX MNXR97217.
- H2O + O2 + Citalopram → H2O2 + Citalopram aldehyde + (CH3)2NH in the cytosol. Citalopram:oxygen oxidoreductase(deaminating)(flavin-containing) (EC 1.4.3.4, 1.4.3.9), encoded by gnl_DSMZ_unitig_0_quiver_consensus_1225161_1226444. KEGG R08346; MetaNetX MNXR111897.
- H2O + O2 + Demethylcitalopram → H2O2 + Methanamine + Citalopram aldehyde in the cytosol. Demethylcitalopram:oxygen oxidoreductase(deaminating)(flavin-containing) (EC 1.4.3.4, 1.4.3.9), encoded by gnl_DSMZ_unitig_0_quiver_consensus_1225161_1226444. KEGG R08347; MetaNetX MNXR111898.
- H2O + NAD + 3-Butyn-1-al ⇌ 2 H+ + NADH + 3-Butynoate in the cytosol. 3-Butyn-1-al:NAD+ oxidoreductase (EC 1.2.1.3, 1.1.1.70), encoded by gnl_DSMZ_unitig_0_quiver_consensus_1021411_1022826 or gnl_DSMZ_unitig_0_quiver_consensus_1032980_1034398 or gnl_DSMZ_unitig_0_quiver_consensus_1567961_1566486 or gnl_DSMZ_unitig_0_quiver_consensus_2879809_2881311 or gnl_DSMZ_unitig_0_quiver_consensus_3071914_3070475.